One subsystem of Arabidopsis_thaliana_SEED_model (jordandowell/MetabolicConstraintCobra), a genome-scale metabolic model of Arabidopsis thaliana: 24 reactions and 32 genes.
The model file names no subsystems; reactions are grouped by the subsystem or pathway that their identifiers have in BiGG, VMH, KEGG or MetaCyc, so a group may be only a fragment of its pathway.

1. Isopentenyl-diphosphate delta3-delta2-isomerase, EC 5.3.3.2
   Isopentenyldiphosphate ⇌ DMAPP  (mitochondria_0)
   Genes: IPP2 [AT3G02780.1] or IPP1 [AT5G16440.1]

2. Dimethylallyl-diphosphate:isopentenyl-diphosphate, EC 2.5.1.1
   Isopentenyldiphosphate + DMAPP → PPi + H+ + Geranyldiphosphate  (mitochondria_0)
   Genes: GPS1 [AT2G34630.2] or FPS1 [AT5G47770.1] or FPS2 [AT4G17190.1]

3. trans trans Farnesyl diphosphate isopentenyl diphosphate farnesyltranstransferase m0, EC 2.5.1.29
   Isopentenyldiphosphate + Farnesyldiphosphate → PPi + H+ + Geranylgeranyl diphosphate  (mitochondria_0)
   Genes: (GGR [AT4G38460.1] or AT3G32040 [AT3G32040.1] or AT2G18620 [AT2G18620.1] or GGPS6 [AT1G49530.1] or AT3G29430 [AT3G29430.1] or AT3G14510 [AT3G14510.1] or GGPS3 [AT3G14550.1] or GGPS2 [AT2G23800.1] or GGPS4 [AT2G18640.1] or AT3G14530 [AT3G14530.1] or GGPS1 [AT4G36810.1] or AT3G20160 [AT3G20160.1]) or (GPS1 [AT2G34630.2] or SPS1 [AT1G78510.1] or SPS2 [AT1G17050.1]) or (GGPS3 [AT3G14550.1] or GGPS2 [AT2G23800.1] or GGPS4 [AT2G18640.1] or GGPS1 [AT4G36810.1] or GGPS6 [AT1G49530.1])

4. trans trans Farnesyl diphosphate isopentenyl diphosphate farnesyltranstransferase r0, EC 2.5.1.29
   Isopentenyldiphosphate + Farnesyldiphosphate → PPi + H+ + Geranylgeranyl diphosphate  (endoplasmic_Reticulum_0)
   Genes: (GGR [AT4G38460.1] or AT3G32040 [AT3G32040.1] or AT2G18620 [AT2G18620.1] or GGPS6 [AT1G49530.1] or AT3G29430 [AT3G29430.1] or AT3G14510 [AT3G14510.1] or GGPS3 [AT3G14550.1] or GGPS2 [AT2G23800.1] or GGPS4 [AT2G18640.1] or AT3G14530 [AT3G14530.1] or GGPS1 [AT4G36810.1] or AT3G20160 [AT3G20160.1]) or (GPS1 [AT2G34630.2] or SPS1 [AT1G78510.1] or SPS2 [AT1G17050.1]) or (GGPS3 [AT3G14550.1] or GGPS2 [AT2G23800.1] or GGPS4 [AT2G18640.1] or GGPS1 [AT4G36810.1] or GGPS6 [AT1G49530.1])

5. Mevalonate NADP plus oxidoreductase CoA acylating, EC 1.1.1.34
   2 NADPH + 2 H+ + HMG-CoA → 2 NADP + CoA + Mevalonic acid  (cytosol_0)
   Genes: HMG2 [AT2G17370.1] or HMG1 [AT1G76490.1]

6. ATP:(R)-mevalonate 5-phosphotransferase, EC 2.7.1.36
   ATP + Mevalonic acid → ADP + H+ + 5-phosphomevalonate  (cytosol_0)
   Genes: MK [AT5G27450.1]

7. ATP:(R)-5-phosphomevalonate phosphotransferase, EC 2.7.4.2
   ATP + H+ + 5-phosphomevalonate ⇌ ADP + 5-diphosphomevalonate  (cytosol_0)
   Genes: AT1G31910 [AT1G31910.1]

8. ATP R 5 diphosphomevalonate carboxy lyase adding ATP isopentenyl diphosphate forming, EC 4.1.1.33
   ATP + 5-diphosphomevalonate → ADP + Phosphate + CO2 + Isopentenyldiphosphate  (cytosol_0)
   Genes: MVD1 [AT2G38700.1] or AT3G54250 [AT3G54250.1]

9. Isopentenyl-diphosphate delta3-delta2-isomerase, EC 5.3.3.2
   Isopentenyldiphosphate ⇌ DMAPP  (cytosol_0)
   Genes: IPP2 [AT3G02780.1] or IPP1 [AT5G16440.1]

10. Dimethylallyl-diphosphate:isopentenyl-diphosphate, EC 2.5.1.1
   Isopentenyldiphosphate + DMAPP → PPi + H+ + Geranyldiphosphate  (cytosol_0)
   Genes: GPS1 [AT2G34630.2] or FPS1 [AT5G47770.1] or FPS2 [AT4G17190.1]

11. Geranyl-diphosphate:isopentenyl-diphosphate geranyltrans-transferase, EC 2.5.1.10
   Isopentenyldiphosphate + Geranyldiphosphate → PPi + H+ + Farnesyldiphosphate  (cytosol_0)
   Genes: FPS1 [AT5G47770.1] or FPS2 [AT4G17190.1]

12. Mevalonate NADP plus oxidoreductase CoA acylating r0, EC 1.1.1.34
   2 NADPH + 2 H+ + HMG-CoA → 2 NADP + CoA + Mevalonic acid  (endoplasmic_Reticulum_0)
   Genes: HMG2 [AT2G17370.1] or HMG1 [AT1G76490.1]

13. ATP:(R)-5-phosphomevalonate phosphotransferase, EC 2.7.4.2
   ATP + H+ + 5-phosphomevalonate ⇌ ADP + 5-diphosphomevalonate  (peroxisome_0)
   Genes: AT1G31910 [AT1G31910.1]

14. ATP R 5 diphosphomevalonate carboxy lyase adding ATP isopentenyl diphosphate forming x0, EC 4.1.1.33
   ATP + 5-diphosphomevalonate → ADP + Phosphate + CO2 + Isopentenyldiphosphate  (peroxisome_0)
   Genes: MVD1 [AT2G38700.1] or AT3G54250 [AT3G54250.1]

15. CTP: 2-C-Methyl-D-erythritol 4-phosphate cytidylyltransferase, EC 2.7.7.60
   CTP + 2-C-methyl-D-erythritol4-phosphate ⇌ PPi + 4--cytidine5-diphospho-2-C-methyl-D-erythritol  (stroma_0)
   Genes: ISPD [AT2G02500.1]

16. ATP 4 Cytidine 5 diphospho 2 C methyl D erythritol 2 phosphotransferase d0, EC 2.7.1.148
   ATP + 4--cytidine5-diphospho-2-C-methyl-D-erythritol → ADP + H+ + 2-phospho-4--cytidine5-diphospho-2-C-methyl-D-erythritol  (stroma_0)
   Genes: CDPMEK [AT2G26930.1]

17. 2 Phospho 4 cytidine 5 diphospho 2 C methyl D erythritol CMP lyase cyclizing d0, EC 4.6.1.12
   2-phospho-4--cytidine5-diphospho-2-C-methyl-D-erythritol → CMP + 2-C-methyl-D-erythritol2-4-cyclodiphosphate  (stroma_0)
   Genes: ISPF [AT1G63970.1]

18. 1-Deoxy-D-xylulose-5-phosphate isomeroreductase, EC 1.1.1.267
   NADP + 2-C-methyl-D-erythritol4-phosphate ⇌ NADPH + H+ + 1-deoxy-D-xylulose5-phosphate  (stroma_0)
   Genes: DXR [AT5G62790.2] or AT1G11990 [AT1G11990.1] or AT1G62330 [AT1G62330.1]

19. isopentenyl-diphosphate:NAD(P)+ oxidoreductase, EC 1.17.1.2
   NADPH + H+ + 1-Hydroxy-2-methyl-2-butenyl 4-diphosphate → H2O + NADP + Isopentenyldiphosphate  (stroma_0)
   Genes: HDR [AT4G34350.1]

20. Isopentenyl-diphosphate delta3-delta2-isomerase, EC 5.3.3.2
   Isopentenyldiphosphate ⇌ DMAPP  (stroma_0)
   Genes: IPP2 [AT3G02780.1] or IPP1 [AT5G16440.1]

21. trans trans Farnesyl diphosphate isopentenyl diphosphate farnesyltranstransferase d0, EC 2.5.1.29
   Isopentenyldiphosphate + Farnesyldiphosphate → PPi + H+ + Geranylgeranyl diphosphate  (stroma_0)
   Genes: (GGR [AT4G38460.1] or AT3G32040 [AT3G32040.1] or AT2G18620 [AT2G18620.1] or GGPS6 [AT1G49530.1] or AT3G29430 [AT3G29430.1] or AT3G14510 [AT3G14510.1] or GGPS3 [AT3G14550.1] or GGPS2 [AT2G23800.1] or GGPS4 [AT2G18640.1] or AT3G14530 [AT3G14530.1] or GGPS1 [AT4G36810.1] or AT3G20160 [AT3G20160.1]) or (GPS1 [AT2G34630.2] or SPS1 [AT1G78510.1] or SPS2 [AT1G17050.1]) or (GGPS3 [AT3G14550.1] or GGPS2 [AT2G23800.1] or GGPS4 [AT2G18640.1] or GGPS1 [AT4G36810.1] or GGPS6 [AT1G49530.1])

22. dimethyallyl diphosphate:NADP+ oxidoreductase, EC 1.17.1.2
   NADPH + H+ + 1-Hydroxy-2-methyl-2-butenyl 4-diphosphate → H2O + NADP + DMAPP  (stroma_0)
   Genes: HDR [AT4G34350.1]

23. 1-hydroxy-2-methyl-2-(E)-butenyl 4-diphosphate reductase (dmpp), EC 1.17.1.2
   NADH + H+ + 1-Hydroxy-2-methyl-2-butenyl 4-diphosphate → H2O + NAD + DMAPP  (stroma_0)
   Genes: HDR [AT4G34350.1]

24. isopentenyl diphosphate NAD plus oxidoreductase d0, EC 1.17.1.2
   NADH + H+ + 1-Hydroxy-2-methyl-2-butenyl 4-diphosphate → H2O + NAD + Isopentenyldiphosphate  (stroma_0)
   Genes: HDR [AT4G34350.1]

Subsystem: Terpenoid backbone biosynthesis